Organism: Bos taurus
Category: Metabolite Pathway / Metabolic
Propagated by homology from SMP0036559

Description
A triglyceride (TG, triacylglycerol, TAG, or triacylglyceride) is an ester derived from glycerol and three fatty acids. Triglycerides are the main constituents of body fat in humans and other animals, as well as vegetable fat. They are also present in the blood to enable the bidirectional transference of adipose fat and blood glucose from the liver, and are a major component of human skin oils (Wikipedia). De novo biosynthesis of triglycerides is also known as the phosphatidic acid pathway, and it is mainly associated with the liver and adipose tissue. All membrane-localized enzymes are coloured dark green in the image. First, dihydroxyacetone phosphate (or glycerone phosphate) from glycolysis is used by the cytosolic enzyme glycerol-3-phosphate dehydrogenase [NAD(+)] to synthesize sn-glycerol 3-phosphate. Second, the mitochondrial outer membrane enzyme glycerol-3-phosphate acyltransferase esterifies an acyl-group to the sn-1 position of sn-glycerol 3-phosphate to form 1-acyl-sn-glycerol 3-phosphate (lysophosphatidic acid or LPA). The next three steps are localized to the endoplasmic reticulum membrane. The enzyme 1-acyl-sn-glycerol-3-phosphate acyltransferase converts LPA into phosphatidic acid (1,2-diacyl-sn-glycerol 3-phosphate) by esterifying an acyl-group to the sn-2 position of the glycerol backbone. Next, magnesium-dependent phosphatidate phosphatase catalyzes the conversion of phosphatidic acid into diacylglycerol. Last, the enzyme diacylglycerol O-acyltransferase synthesizes triacylglycerol from diacylglycerol and a fatty acyl-CoA.

Proteins
Glycerol-3-phosphate dehydrogenase [NAD(+)], cytoplasmic (GPD1, Q5EA88); Dihydroxyacetone phosphate acyltransferase (GNPAT, A4IF87); Lipin 1 (LPIN1, E1BPE8); Diacylglycerol O-acyltransferase 1 (DGAT1, Q8MK44); 1-acyl-sn-glycerol-3-phosphate acyltransferase alpha (AGPAT1, Q95JH2)

Metabolites
Coenzyme A; DG(22:0/i-14:0/0:0); Dihydroxyacetone phosphate; Docosanoyl-CoA; Glycerol 3-phosphate; Hydrogen Ion; Isoheptadecanoyl-CoA; Isotetradecanoyl-CoA; LPA(22:0/0:0); NAD; NADH; PA(22:0/i-14:0); Phosphate; TG(22:0/i-14:0/i-17:0); Water

Reactions
1. NADH + Dihydroxyacetone phosphate + Hydrogen Ion => NAD + Glycerol 3-phosphate; catalyst: Glycerol-3-phosphate dehydrogenase [NAD(+)], cytoplasmic (GPD1)
2. Docosanoyl-CoA + Glycerol 3-phosphate => Coenzyme A + LPA(22:0/0:0); catalyst: Dihydroxyacetone phosphate acyltransferase (GNPAT)
3. Transport: LPA(22:0/0:0) [Mitochondrial Outer Membrane] => LPA(22:0/0:0) [Endoplasmic Reticulum Membrane]
4. Isotetradecanoyl-CoA + LPA(22:0/0:0) => Coenzyme A + PA(22:0/i-14:0); catalyst: 1-acyl-sn-glycerol-3-phosphate acyltransferase alpha (AGPAT1)
5. Water + PA(22:0/i-14:0) => DG(22:0/i-14:0/0:0) + Phosphate; catalyst: Lipin 1 (LPIN1)
6. DG(22:0/i-14:0/0:0) + Isoheptadecanoyl-CoA => Coenzyme A + TG(22:0/i-14:0/i-17:0); catalyst: Diacylglycerol O-acyltransferase 1 (DGAT1)

Linked pathways
Glycolysis via Dihydroxyacetone phosphate

References
PMID 8944226, PMID 16305752, PMID 11860120, PMID 19393038, PMID 11827942, PMID 12077321

Pathway: De Novo Triacylglycerol Biosynthesis TG(22:0/i-14:0/i-17:0) (SMP0110014, PW111057)